Fatty acid activation in an organism or community that the file does not name
Subsystem of EromaleaeSJ2008 (maureencarey/paradigm), a genome-scale metabolic model of an organism or community that the file does not name. It holds 7 reactions and 2 genes.
The model file names no subsystems; reactions are grouped by the subsystem or pathway that their identifiers have in BiGG, VMH, KEGG or MetaCyc, so a group may be only a fragment of its pathway.

1. Fatty acid  CoA ligase  octadecanoate, EC 6.2.1.3
   ATP + Coenzyme A + Octadecanoate (n-C18:0) => AMP + Diphosphate + Stearoyl-CoA (n-C18:0CoA)  (cytosol)
   Genes: EROM_100770-t26_1-p1 or EROM_100790-t26_1-p1

2. Linoleic acid:CoA ligase (AMP-forming), EC 6.2.1.3
   ATP + Coenzyme A + Linoleic acid (all cis C18:2) n-6 => AMP + Linoleic coenzyme A + Diphosphate  (cytosol)
   Genes: EROM_100770-t26_1-p1 or EROM_100790-t26_1-p1

3. Fatty acid  CoA ligase  hexadecenoate
   ATP + Coenzyme A + Hexadecenoate (n-C16:1) => AMP + Hexadecenoyl-CoA (n-C16:1CoA) + Diphosphate  (cytosol)
   Genes: EROM_100770-t26_1-p1 or EROM_100790-t26_1-p1

4. Gamma-Linolenic acid:CoA ligase (AMP-forming)
   ATP + Coenzyme A + Gamma-linolenic acid => AMP + Gamma-linolenoyl-CoA + Diphosphate  (cytosol)
   Genes: EROM_100770-t26_1-p1 or EROM_100790-t26_1-p1

5. Fatty acid  CoA ligase  hexadecanoate, EC 6.2.1.3
   ATP + Coenzyme A + Hexadecanoate (n-C16:0) => AMP + Palmitoyl-CoA (n-C16:0CoA) + Diphosphate  (cytosol)
   Genes: EROM_100770-t26_1-p1 or EROM_100790-t26_1-p1

6. Fatty acid  CoA ligase  octadecenoate
   ATP + Coenzyme A + Octadecenoate (n-C18:1) => AMP + Octadecenoyl-CoA (n-C18:1CoA) + Diphosphate  (cytosol)
   Genes: EROM_100770-t26_1-p1 or EROM_100790-t26_1-p1

7. Alpha-Linolenic acid:CoA ligase (AMP-forming), EC 6.2.1.3
   ATP + Coenzyme A + Alpha-Linolenic acid, C18:3, n-3 => AMP + Alpha-Linolenoyl-CoA + Diphosphate  (cytosol)
   Genes: EROM_100770-t26_1-p1 or EROM_100790-t26_1-p1

Genes: EROM_100770-t26_1-p1, EROM_100790-t26_1-p1